Sphingolipid metabolism in Streptococcus gallolyticus UCN34
Subsystem of AGORA2 Streptococcus gallolyticus UCN34, a genome-scale metabolic model of Streptococcus gallolyticus UCN34, version 2.01. It holds 3 reactions and 2 genes.

- N-Acetyl-D-galactosaminyl-1,4-beta-N-acetylneuraminyl-2,3-alpha-D- galactosyl-1,4-beta-D-glucosylceramide + H2O ⇌ N-acetylneuraminate + GA2 in the cytosol. N-Acetyl-D-galactosaminyl-(N-acetylneuraminyl)-D-galactosyl-D-glucosylceramide Hydrolase, encoded by GALLO_RS05400 or GALLO_RS00950.
- beta-D-Galactosyl-1,4-beta-D-glucosylceramide + N-acetylneuraminate ⇌ alpha-N-acetylneuraminosyl-(2->3)-beta-D-galactosyl-(1->4)-beta-D-glucosylceramide(1-) + H2O in the cytosol. (N-Acetylneuraminyl)-D-galactosyl-D-glucosylceramide hydrolase, encoded by GALLO_RS00950 or GALLO_RS05400.
- N-acetylneuraminosyl-D-galactosyl-N-acetyl-D-galactosaminyl-(N-acetylneuraminosyl)-D-galactosyl-D-glucosylceramide dianion + H2O → N-acetylneuraminate + ganglioside GM1 in the cytosol. Sialidase, Cytosol (Neu2), encoded by GALLO_RS05400 or GALLO_RS00950.

Genes: GALLO_RS05400, GALLO_RS00950